AGORA2 Salmonella enterica subsp enterica serovar Typhimurium str D23580: genome-scale metabolic model of Salmonella enterica subsp enterica serovar Typhimurium str D23580 (version 2.01)
AGORA2 reconstructs the metabolism of human-associated microbes: drafts from KBase/ModelSEED refined with the DEMETER pipeline (Heinken et al. 2023, PMID 36658342).

The model has 2377 reactions, 2143 metabolites and 1448 genes. Metabolites by compartment: cytosol 1723, extracellular space 210, periplasm 210.

Subsystems (reactions, genes):
- Transport, periplasmatic: 441, 0
- Exchange/demand reaction: 228, 110
- Glycerophospholipid metabolism: 203, 69
- Fatty acid synthesis: 131, 11
- Nucleotide interconversion: 86, 70
- Xenobiotics metabolism: 48, 42
- Arginine and proline metabolism: 46, 72
- Cell wall biosynthesis: 38, 40
- Glycolysis/gluconeogenesis: 37, 63
- Valine, leucine, and isoleucine metabolism: 36, 42
- Vitamin B12 metabolism: 36, 31
- Pyruvate metabolism: 34, 68
- Pentose phosphate pathway: 32, 51
- Reactions with no subsystem: 32, 22
- Pentose and glucuronate interconversions: 31, 53
- Lipopolysaccharide biosynthesis: 30, 31
- Methionine and cysteine metabolism: 29, 37
- Folate metabolism: 29, 31
- Fructose and mannose metabolism: 29, 60
- Starch and sucrose metabolism: 24, 26
- Ubiquinone and other terpenoid-quinone biosynthesis: 23, 17
- Citric acid cycle: 23, 40
- Pyrimidine synthesis: 23, 22
- Tyrosine metabolism: 22, 30
- Lysine metabolism: 22, 24
- Flavonoid, isoflavonoid, and polyphenol metabolism: 22, 21
- Glycine, serine, alanine, and threonine metabolism: 21, 38
- Fatty acid oxidation: 21, 20
- Aminosugar metabolism: 20, 35
- Histidine metabolism: 20, 26
- Phenylalanine metabolism: 20, 30
- Biotin metabolism: 19, 13
- NAD metabolism: 19, 29
- Terpenoid backbone biosynthesis: 19, 18
- Peptide metabolism: 18, 9
- Inositol phosphate metabolism: 17, 21
- Miscellaneous: 17, 31
- Propanoate metabolism: 16, 38
- Pyrimidine catabolism: 16, 20
- Purine catabolism: 16, 22
- Tryptophan metabolism: 16, 28
- Vitamin B6 metabolism: 15, 21
- Vitamin B2 metabolism: 15, 18
- Thiamine metabolism: 14, 22
- CoA synthesis: 13, 12
- Glyoxylate and dicarboxylate metabolism: 13, 34
- Glutathione metabolism: 13, 23
- Purine synthesis: 13, 14
- Butanoate metabolism: 12, 13
- Glutamate metabolism: 12, 18
- Sulfur metabolism: 12, 20
- Alanine and aspartate metabolism: 12, 18
- Galactose metabolism: 12, 20
- Drug metabolism: 11, 2
- Beta-alanine metabolism: 9, 17
- Ascorbate and aldarate metabolism: 9, 16
- Aminobenzoate degradation: 9, 14
- Heme synthesis: 9, 10
- Urea cycle: 8, 20
- Sphingolipid metabolism: 8, 7
- N-glycan degradation: 7, 8
- Others: 7, 10
- Methane metabolism: 6, 7
- Plant polysaccharide degradation: 6, 4
- Nucleotide sugar metabolism: 6, 15
- Unassigned: 6, 20
- Cholesterol metabolism: 5, 6
- O-glycan degradation: 5, 4
- Nucleotide salvage pathway: 4, 6
- Phenylpropanoid biosynthesis: 4, 2
- Steroid metabolism: 4, 6
- Squalene and cholesterol synthesis: 4, 7
- Geraniol degradation: 4, 9
- Nitrogen metabolism: 4, 4
- Vitamin A metabolism: 4, 10
- Zeatin biosynthesis: 3, 3
- Fluorobenzoate degradation: 3, 1
- Tetrahydrobiopterin metabolism: 3, 2
- Primary amine metabolism: 3, 4
- Bile acid metabolism: 3, 2
- Fatty acid biosynthesis: 3, 2
- Taurine and hypotaurine metabolism: 3, 7
- Selenoamino acid metabolism: 3, 4
- ROS detoxification: 3, 10
- Chlorocyclohexane and chlorobenzene degradation: 2, 1
- Toluene degradation: 2, 3
- Atrazine degradation: 2, 2
- Benzoate degradation: 2, 3
- Oxidative phosphorylation: 2, 4
- Biosynthesis of siderophore group nonribosomal peptides: 2, 3
- Nicotine degradation: 2, 3
- tRNA Charging: 2, 3
- Xylene degradation: 2, 2
- Histone phosphorylation: 2, 5
- Limonene and pinene degradation: 2, 3
- Naphthalene degradation: 2, 2
- CoA catabolism: 2, 3
- Carbon fixation pathways in prokaryotes: 1, 4
- alpha-Linolenic acid metabolism: 1, 1
- Glycine, serine and threonine metabolism: 1, 1
- Phosphonate and phosphinate metabolism: 1, 1
- Transport, extracellular: 1, 0
- C5-branched dibasic acid metabolism: 1, 2
- Inorganic ion metabolism: 1, 1
- Arachidonic acid metabolism: 1, 2
- Alkaloid synthesis: 1, 1
- Chloroalkane and chloroalkene degradation: 1, 1
- D-Arginine and D-ornithine metabolism: 1, 2
- Oxalate metabolism: 1, 1
- Cyanoamino acid metabolism: 1, 2
- Aminophosphonate metabolism: 1, 2
- Lipoate metabolism: 1, 2
- Phosphatidylinositol phosphate metabolism: 1, 1
- Carbon fixation in photosynthetic organisms: 1, 1
- Isoquinoline alkaloid biosynthesis: 1, 1
- Bile acid synthesis: 1, 6